# Other glycan degradation - Deinococcus sp. D7000
KEGG pathway deid00511
Organism: Deinococcus sp. D7000 (Prokaryotes > Bacteria > Deinococcota > Deinococcus)
The steps and any description are KEGG's general ones. This genome's genes are matched to them by orthology.
Only part of this genome's gene assignments is listed here.
Class: Metabolism > Glycan biosynthesis and metabolism

## Genes
HLB42_02205: alpha-mannosidase [K01191; EC 3.2.1.24]
HLB42_07365: beta-N-acetylhexosaminidase [K12373; EC 3.2.1.52]
